One subsystem of Model Exported from COBRA Toolbox (sysbiolux/ISB705MetabolicNetworkModeling), a genome-scale metabolic model of Arabidopsis thaliana: 12 reactions and 25 genes.

1. inositol-3-phosphate synthase isozyme 2 / myo-inositol-1-phosphate synthase 2 / MI-1-P synthase 2 / IPS 2, EC 5.5.1.4
   Inositol 1-phosphate ⇌ D-Glucose 6-phosphate  (unknownCompartment3)
   Genes: MIPS2 or MIPS1 or MIPS3

2. phosphatidylinositol 3-kinase (PI3K), EC 2.7.1.137
   1-Phosphatidyl-D-myo-inositol + ATP_c → 1-Phosphatidyl-1D-myo-inositol 3-phosphate + ADP_c  (unknownCompartment3)
   Genes: VPS34

3. protein kinase (ADK1), EC 2.7.1.158
   1D-myo-Inositol 1,3,4,5,6-pentakisphosphate + ATP_c → ADP_c + myo-Inositol hexakisphosphate  (unknownCompartment3)

4. ATPI4K ALPHA (Arabidopsis thaliana phosphatidylinositol 4-kinase alpha); inositol or phosphatidylinositol kinase, EC 2.7.1.67
   1-Phosphatidyl-D-myo-inositol + ATP_c → 1-Phosphatidyl-1D-myo-inositol 4-phosphate + ADP_c  (unknownCompartment3)
   Genes: ATPI4K ALPHA

5. phosphatidylinositol-4-phosphate 5-kinase family protein, EC 2.7.1.68
   1-Phosphatidyl-1D-myo-inositol 4-phosphate + ATP_c → 1-Phosphatidyl-D-myo-inositol 4,5-bisphosphate + ADP_c  (unknownCompartment3)
   Genes: AT1G10900 or PIP5K1 or AT1G60890 or FAB1C or PIP5K2 or PIP5K3 or PIP5K5 or PIP5K6 or PIP5K9 or FAB1B or PIP5K4 or FAB1A

6. inositol-1(or 4)-monophosphatase, putative / inositol monophosphatase, putative / IMPase, putative, EC 3.1.3.25
   H2O_c + Inositol 1-phosphate ⇌ Orthophosphate_c + myo-Inositol  (unknownCompartment3)
   Genes: VTC4

7. MIOX1 (MYO-INISITOL OXYGENASE), oxidoreductase, EC 1.13.99.1
   Oxygen_c + myo-Inositol → D-Glucuronate + H2O_c  (unknownCompartment3)
   Genes: MIOX1 or MIOX2 or MIOX4 or MIOX5

8. inositol-1(or 4)-monophosphatase, putative / inositol monophosphatase, putative / IMPase, putative, EC 3.1.3.25
   H2O_c + myo-Inositol 4-phosphate → Orthophosphate_c + myo-Inositol  (unknownCompartment3)
   Genes: VTC4

9. inositol-1(or 4)-monophosphatase, putative / inositol monophosphatase, putative / IMPase, putative, EC 3.1.3.25
   1D-myo-Inositol 3-phosphate + H2O_c → Orthophosphate_c + myo-Inositol  (unknownCompartment3)
   Genes: VTC4

10. 3(2),5-bisphosphate nucleotidase, EC 3.1.3.57
   1D-myo-Inositol 1,4-bisphosphate + H2O_c → Orthophosphate_c + myo-Inositol 4-phosphate  (unknownCompartment3)
   Genes: SAL1

11. 3(2),5-bisphosphate nucleotidase, EC 3.1.3.57
   1D-myo-Inositol 1,3,4-trisphosphate + H2O_c → D-myo-Inositol 3,4-bisphosphate + Orthophosphate_c  (unknownCompartment3)
   Genes: SAL1

12. expressed protein, EC 3.1.3.67
   H2O_c + Phosphatidylinositol-3,4,5-trisphosphate → 1-Phosphatidyl-D-myo-inositol 4,5-bisphosphate + Orthophosphate_c  (unknownCompartment3)
   Genes: PEN2 or PEN3

Genes: MIPS2, MIPS1, MIPS3, VTC4, VPS34, SAL1, AT1G10900, PIP5K1, AT1G60890, FAB1C, PIP5K2, PIP5K3, PIP5K5, PIP5K6, PIP5K9, FAB1B, PIP5K4, FAB1A, PEN2, PEN3, ATPI4K ALPHA, MIOX1, MIOX2, MIOX4, MIOX5

Subsystem: Inositol phosphate metabolism